Pathway: Pyruvate metabolism - Vreelandella venusta Y2
KEGG pathway hhh00620
Organism: Vreelandella venusta Y2 (Prokaryotes > Bacteria > other Gammaproteobacteria > Vreelandella)
Genes are placed on KEGG's reference pathway by orthology. The organism may not use every step.
Only part of this genome's gene assignments is listed here.
Class: Metabolism > Carbohydrate metabolism

Pyruvate oxidation, pyruvate => acetyl-CoA (module M00307, complete in this genome):
1) Pyruvate + Thiamin diphosphate => 2-(alpha-Hydroxyethyl)thiamine diphosphate. Pyruvate + Thiamin diphosphate <=> 2-(alpha-Hydroxyethyl)thiamine diphosphate + CO2 (R00014, EC 1.2.4.1). Catalysed by pyruvate dehydrogenase E1 component: aceE (CLM76_02380).
2) 2-(alpha-Hydroxyethyl)thiamine diphosphate + Enzyme N6-(lipoyl)lysine <=> [Dihydrolipoyllysine-residue acetyltransferase] S-acetyldihydrolipoyllysine + Thiamin diphosphate (R03270, EC 1.2.4.1). Catalysed by pyruvate dehydrogenase E1 component: aceE.
3) [Dihydrolipoyllysine-residue acetyltransferase] S-acetyldihydrolipoyllysine <=> Acetyl-CoA + Enzyme N6-(dihydrolipoyl)lysine. Acetyl-CoA + Enzyme N6-(dihydrolipoyl)lysine <=> CoA + [Dihydrolipoyllysine-residue acetyltransferase] S-acetyldihydrolipoyllysine (R02569, EC 2.3.1.12). Catalysed by pyruvate dehydrogenase E2 component (dihydrolipoyllysine-residue acetyltransferase): CLM76_02375.
Alternative to steps 1-3: Pyruvate => Acetyl-CoA. Pyruvate + CoA + NAD+ <=> Acetyl-CoA + CO2 + NADH + H+ (R00209, EC 1.2.1.104). Catalysed by pyruvate dehydrogenase E1 component: aceE; dihydrolipoyl dehydrogenase: lpdA (CLM76_11635); pyruvate dehydrogenase E2 component (dihydrolipoyllysine-residue acetyltransferase): CLM76_02375.
4) Enzyme N6-(dihydrolipoyl)lysine <=> Enzyme N6-(lipoyl)lysine. Enzyme N6-(dihydrolipoyl)lysine + NAD+ <=> Enzyme N6-(lipoyl)lysine + NADH + H+ (R07618, EC 1.8.1.4). Catalysed by dihydrolipoyl dehydrogenase: lpdA.

Phosphate acetyltransferase-acetate kinase pathway, acetyl-CoA => acetate (module M00579, complete in this genome):
1) Acetyl-CoA <=> Acetyl phosphate. Acetyl-CoA + Orthophosphate <=> CoA + Acetyl phosphate (R00230, EC 2.3.1.8). Catalysed by phosphate acetyltransferase: CLM76_10800.
2) Acetyl phosphate <=> Acetate. ATP + Acetate <=> ADP + Acetyl phosphate (R00315, EC 2.7.2.1). Catalysed by acetate kinase: CLM76_10805.

CAM (Crassulacean acid metabolism), dark (module M00168, complete in this genome):
1) Phosphoenolpyruvate + CO2 => Oxaloacetate. Orthophosphate + Oxaloacetate <=> H2O + Phosphoenolpyruvate + CO2 (R00345, EC 4.1.1.31). Catalysed by phosphoenolpyruvate carboxylase: CLM76_16440.
2) Oxaloacetate <=> (S)-Malate. (S)-Malate + NAD+ <=> Oxaloacetate + NADH + H+ (R00342, EC 1.1.1.37). Catalysed by malate dehydrogenase: CLM76_17925.

Further reactions:
(S)-Malate <=> Pyruvate + CO2. (S)-Malate + NADP+ <=> Pyruvate + CO2 + NADPH + H+ (R00216, EC 1.1.1.40). Catalysed by malate dehydrogenase (oxaloacetate-decarboxylating)(NADP+): CLM76_02495.
Pyruvate <=> Phosphoenolpyruvate. ATP + Pyruvate + H2O <=> AMP + Phosphoenolpyruvate + Orthophosphate (R00199, EC 2.7.9.2). Catalysed by pyruvate, water dikinase: CLM76_14460.
Phosphoenolpyruvate => Pyruvate. ATP + Pyruvate <=> ADP + Phosphoenolpyruvate (R00200, EC 2.7.1.40). Catalysed by pyruvate kinase: pyk (CLM76_02015), pyk (CLM76_13360).
Acetate <=> Acetyl-CoA. ATP + Acetate + CoA <=> ADP + Acetyl-CoA + Orthophosphate (R00229, EC 6.2.1.13). Catalysed by acetate---CoA ligase (ADP-forming): CLM76_16155.
Acetate <=> Acetyl adenylate. ATP + Acetate <=> Diphosphate + Acetyl adenylate (R00316, EC 6.2.1.1). Catalysed by acetyl-CoA synthetase: acs (CLM76_02340), CLM76_12985.
Acetyl adenylate <=> Acetyl-CoA. Acetyl adenylate + CoA <=> AMP + Acetyl-CoA (R00236, EC 6.2.1.1). Catalysed by acetyl-CoA synthetase: acs, CLM76_12985.
Acetyl-CoA => Acetoacetyl-CoA. 2 Acetyl-CoA <=> CoA + Acetoacetyl-CoA (R00238, EC 2.3.1.9). Catalysed by acetyl-CoA C-acetyltransferase: CLM76_03600, CLM76_12975, CLM76_13075.
Acetyl-CoA => (S)-Malate. (S)-Malate + CoA <=> Acetyl-CoA + H2O + Glyoxylate (R00472, EC 2.3.3.9). Catalysed by malate synthase: CLM76_06415.
(S)-Malate <=> Pyruvate. (S)-Malate + NAD+ <=> Pyruvate + CO2 + NADH + H+ (R00214, EC 1.1.1.38). Catalysed by malate dehydrogenase (oxaloacetate-decarboxylating): CLM76_03130.
Pyruvate => Acetate. Pyruvate + Ubiquinone + H2O <=> Acetate + Ubiquinol + CO2 (R03145, EC 1.2.5.1). Catalysed by pyruvate dehydrogenase (quinone): CLM76_10400.
Acetyl-CoA => Malonyl-CoA. ATP + Acetyl-CoA + HCO3- <=> ADP + Orthophosphate + Malonyl-CoA (R00742, EC 6.4.1.2). Catalysed by acetyl-CoA carboxylase, biotin carboxylase subunit: accC (CLM76_15890); acetyl-CoA carboxylase carboxyl transferase subunit alpha: CLM76_08575; acetyl-CoA carboxylase carboxyl transferase subunit beta: CLM76_14215; acetyl-CoA carboxylase biotin carboxyl carrier protein: accB (CLM76_15885).
Acetyl-CoA => alpha-Isopropylmalate. alpha-Isopropylmalate + CoA <=> Acetyl-CoA + 3-Methyl-2-oxobutanoic acid + H2O (R01213, EC 2.3.3.13). Catalysed by 2-isopropylmalate synthase: CLM76_01615, leuA (CLM76_17355).
Oxaloacetate <=> Phosphoenolpyruvate. ATP + Oxaloacetate <=> ADP + Phosphoenolpyruvate + CO2 (R00341, EC 4.1.1.49). Catalysed by phosphoenolpyruvate carboxykinase (ATP): CLM76_17970.
Phosphoenolpyruvate => Pyruvate. Nucleoside triphosphate + Pyruvate <=> NDP + Phosphoenolpyruvate (R02320, EC 2.7.1.40). Catalysed by pyruvate kinase: pyk.
Oxaloacetate => Pyruvate. Oxaloacetate + 2 Sodium cation <=> Pyruvate + CO2 + 2 Sodium cation (R12212, EC 7.2.4.2). Catalysed by oxaloacetate decarboxylase (Na+ extruding) subunit alpha: oadA (CLM76_09970); carboxybiotin decarboxylase: CLM76_09975.
(S)-Malate <=> Fumarate. (S)-Malate <=> Fumarate + H2O (R01082, EC 4.2.1.2). Catalysed by fumarate hydratase, class I: CLM76_15430; fumarate hydratase, class II: aspA (CLM76_14325).
Fumarate => Succinate. Quinone + Succinate <=> Hydroquinone + Fumarate (R02164, EC 1.3.5.1). Catalysed by succinate dehydrogenase flavoprotein subunit: CLM76_07765; succinate dehydrogenase iron-sulfur subunit: CLM76_07770; succinate dehydrogenase subunit C: CLM76_07775; succinate dehydrogenase subunit D: CLM76_07780.
(S)-Malate <=> Oxaloacetate. (S)-Malate + FAD <=> Oxaloacetate + FADH2 (R01257, EC 1.1.5.4). Catalysed by malate dehydrogenase (quinone): mqo (CLM76_00640).
(S)-Lactate => Pyruvate. (S)-Lactate + 2 Ferricytochrome c <=> Pyruvate + 2 Ferrocytochrome c + 2 H+ (R00196, EC 1.1.2.3). Catalysed by L-lactate dehydrogenase (cytochrome): lldD (CLM76_05010).
Ethanol <=> Acetaldehyde. Ethanol + NADP+ <=> Acetaldehyde + NADPH + H+ (R00746, EC 1.1.1.2). Catalysed by alcohol dehydrogenase (NADP+): CLM76_00620.
Acetaldehyde <=> Acetate. Acetaldehyde + NAD+ + H2O <=> Acetate + NADH + H+ (R00710, EC 1.2.1.3). Catalysed by aldehyde dehydrogenase (NAD+): CLM76_07590.
Acetaldehyde <=> Acetate. Acetaldehyde + NADP+ + H2O <=> Acetate + NADPH + H+ (R00711, EC 1.2.1.-). Catalysed by aldehyde dehydrogenase: CLM76_01930.
Ethanol <=> Acetaldehyde. Ethanol + NAD+ <=> Acetaldehyde + NADH + H+ (R00754, EC 1.1.1.1). Catalysed by alcohol dehydrogenase: CLM76_05915; S-(hydroxymethyl)glutathione dehydrogenase / alcohol dehydrogenase: CLM76_01405; alcohol dehydrogenase, propanol-preferring: CLM76_05915, CLM76_01925.
(R)-S-Lactoylglutathione => (R)-Lactate. (R)-S-Lactoylglutathione + H2O <=> Glutathione + (R)-Lactate (R01736, EC 3.1.2.6). Catalysed by hydroxyacylglutathione hydrolase: gloB (CLM76_15015).
(R)-Lactaldehyde <=> Methylglyoxal. (R)-Lactaldehyde + NAD+ <=> Methylglyoxal + NADH + H+ (R02527, EC 1.1.1.79). Catalysed by glyoxylate/hydroxypyruvate reductase: CLM76_01785.
(R)-S-Lactoylglutathione <=> Methylglyoxal. (R)-S-Lactoylglutathione <=> Glutathione + Methylglyoxal (R02530, EC 4.4.1.5). Catalysed by lactoylglutathione lyase: gloA (CLM76_04255), CLM76_08635.

Other genes on the map:
CLM76_02835: isomerase\/hydrolase [K29029; EC 5.3.2.2]

Modules complete in this genome:
Phosphate acetyltransferase-acetate kinase pathway, acetyl-CoA => acetate (M00579)
CAM (Crassulacean acid metabolism), dark (M00168)
Pyruvate oxidation, pyruvate => acetyl-CoA (M00307)
